# Metabolic pathways - Pseudomonas juntendi (part 9 of 9)
KEGG pathway pju01100
Organism: Pseudomonas juntendi (Prokaryotes > Bacteria > other Gammaproteobacteria > Pseudomonas)
Derived from the reference map by orthology, which does not show that the pathway is active here.

[Further reactions]
  L-Asparagine <=> L-Aspartate. ATP + L-Aspartate + L-Glutamine + H2O <=> AMP + Diphosphate + L-Asparagine + L-Glutamate (R00578, EC 6.3.5.4). Catalysed by asparagine synthase (glutamine-hydrolysing): L1P09_06020.
  ITP <=> IMP. ITP + H2O <=> IMP + Diphosphate (R00720, EC 3.6.1.66). Catalysed by XTP/dITP diphosphohydrolase: rdgB; nucleoside triphosphate diphosphatase: mazG.
  ITP <=> IDP. ATP + IDP <=> ADP + ITP (R00722, EC 2.7.4.6). Catalysed by nucleoside-diphosphate kinase: ndk.
  Ethanol <=> Acetaldehyde. Ethanol + NADP+ <=> Acetaldehyde + NADPH + H+ (R00746, EC 1.1.1.2). Catalysed by alcohol dehydrogenase (NADP+): calA (L1P09_14910).
  Ethanol <=> Acetaldehyde. Ethanol + NAD+ <=> Acetaldehyde + NADH + H+ (R00754, EC 1.1.1.1). Catalysed by alcohol dehydrogenase: L1P09_12285; S-(hydroxymethyl)glutathione dehydrogenase / alcohol dehydrogenase: L1P09_05360; alcohol dehydrogenase, propanol-preferring: L1P09_12285, adhP.
  D-Ribose <=> D-Ribose 5-phosphate. ATP + D-Ribose <=> ADP + D-Ribose 5-phosphate (R01051, EC 2.7.1.15). Catalysed by ribokinase: rbsK (L1P09_10035).
  ADP-ribose <=> D-Ribose 5-phosphate. ADP-ribose + H2O <=> AMP + D-Ribose 5-phosphate (R01054, EC 3.6.1.13, 3.6.1.-). Catalysed by ADP-ribose diphosphatase: L1P09_22790; ADP compounds hydrolase: nudE (L1P09_01095).
  2-Oxosuccinamate <=> Oxaloacetate. 2-Oxosuccinamate + H2O <=> Oxaloacetate + Ammonia (R00348, EC 3.5.1.3). Catalysed by omega-amidase: L1P09_04140.
  5-Methylcytosine <=> Thymine. 5-Methylcytosine + H2O <=> Thymine + Ammonia (R01411, EC 3.5.4.1). Catalysed by cytosine/creatinine deaminase: codA.
  Cob(I)alamin <=> Cobamide coenzyme. ATP + Cob(I)alamin <=> Triphosphate + Cobamide coenzyme (R01492, EC 2.5.1.17). Catalysed by cob(I)alamin adenosyltransferase: L1P09_20555; cob(I)alamin adenosyltransferase: cobO.
  2-Amino-2-deoxy-D-gluconate <=> 2-Dehydro-3-deoxy-D-gluconate. 2-Amino-2-deoxy-D-gluconate <=> 2-Dehydro-3-deoxy-D-gluconate + Ammonia (R01544, EC 4.3.1.9). Catalysed by glucosaminate ammonia-lyase: trxB (L1P09_03745).
  Deoxycytidine <=> dCMP. dCMP + H2O <=> Deoxycytidine + Orthophosphate (R01664, EC 3.1.3.5). Catalysed by 5'/3'-nucleotidase: surE.
  Pyridoxal <=> Pyridoxamine. Pyridoxamine + H2O + Oxygen <=> Pyridoxal + Ammonia + Hydrogen peroxide (R01710, EC 1.4.3.5). Catalysed by pyridoxamine 5'-phosphate oxidase: pdxH.
  Pyridoxal <=> Pyridoxine. Pyridoxine + Oxygen <=> Pyridoxal + Hydrogen peroxide (R01711, EC 1.4.3.5). Catalysed by pyridoxamine 5'-phosphate oxidase: pdxH.
  (R)-S-Lactoylglutathione <=> (R)-Lactate. (R)-S-Lactoylglutathione + H2O <=> Glutathione + (R)-Lactate (R01736, EC 3.1.2.6). Catalysed by hydroxyacylglutathione hydrolase: L1P09_03700, gloB (L1P09_09070).
  2-Keto-D-gluconic acid <=> D-Gluconic acid. D-Gluconic acid + NADP+ <=> 2-Keto-D-gluconic acid + NADPH + H+ (R01739, EC 1.1.1.215). Catalysed by glyoxylate/hydroxypyruvate/2-ketogluconate reductase: L1P09_20975.
  2-Keto-D-gluconic acid <=> D-Gluconic acid. D-Gluconic acid + FAD <=> 2-Keto-D-gluconic acid + FADH2 (R01741, EC 1.1.99.3). Catalysed by gluconate 2-dehydrogenase alpha chain: L1P09_12185; gluconate 2-dehydrogenase gamma chain: L1P09_12180; gluconate 2-dehydrogenase (acceptor) , cytochrome c subunit: L1P09_12190, L1P09_14335.
  O-Acetyl-L-homoserine <=> L-Homoserine. Acetyl-CoA + L-Homoserine <=> CoA + O-Acetyl-L-homoserine (R01776, EC 2.3.1.31). Catalysed by homoserine O-acetyltransferase/O-succinyltransferase: L1P09_23710.
  Quinate <=> 3-Dehydroquinate. Quinate + NAD+ <=> 3-Dehydroquinate + NADH + H+ (R01872, EC 1.1.1.24). Catalysed by quinate/shikimate dehydrogenase (NAD+): L1P09_15005.
  Quinate <=> 3-Dehydroquinate. Quinate + PQQ <=> PQQH2 + 3-Dehydroquinate (R01873, EC 1.1.5.8). Catalysed by quinate dehydrogenase (quinone): L1P09_14445.
  Imidazole-4-acetaldehyde <=> Imidazole-4-acetate. Imidazole-4-acetaldehyde + NAD+ + H2O <=> Imidazole-4-acetate + NADH + H+ (R04065, EC 1.2.1.3). Catalysed by aldehyde dehydrogenase (NAD+): L1P09_15230.
  N-Methylhistamine <=> Methylimidazole acetaldehyde. N-Methylhistamine + H2O + Oxygen <=> Methylimidazole acetaldehyde + Ammonia + Hydrogen peroxide (R04674, EC 1.4.3.4). Catalysed by monoamine oxidase: L1P09_12935, L1P09_23080.
  trans-Aconitate <=> cis-Aconitate (R02244, EC 5.3.3.7). Catalysed by aconitate Delta-isomerase: L1P09_07075.
  Nicotinamide-beta-riboside <=> Nicotinamide D-ribonucleotide. Nicotinamide D-ribonucleotide + H2O <=> Nicotinamide-beta-riboside + Orthophosphate (R02323, EC 3.1.3.5). Catalysed by 5'/3'-nucleotidase: surE.
  Nicotinamide D-ribonucleotide <=> NAD+. NAD+ + H2O <=> AMP + Nicotinamide D-ribonucleotide (R00103, EC 3.6.1.22, 3.6.1.9). Catalysed by NAD+ diphosphatase: nudC; nucleoside triphosphate diphosphatase: mazG.
  Nicotinamide D-ribonucleotide <=> NAD+. ATP + Nicotinamide D-ribonucleotide <=> Diphosphate + NAD+ (R00137, EC 2.7.7.18). Catalysed by nicotinate-nucleotide adenylyltransferase: nadD.
  Nicotinamide D-ribonucleotide <=> Nicotinate D-ribonucleotide. Nicotinamide D-ribonucleotide + H2O <=> Nicotinate D-ribonucleotide + Ammonia (R02322, EC 3.5.1.42). Catalysed by nicotinamide-nucleotide amidase: L1P09_05415.
  Deoxyuridine <=> dUMP. dUMP + H2O <=> Deoxyuridine + Orthophosphate (R02102, EC 3.1.3.5). Catalysed by 5'/3'-nucleotidase: surE.
  (R)-S-Lactoylglutathione <=> Methylglyoxal. (R)-S-Lactoylglutathione <=> Glutathione + Methylglyoxal (R02530, EC 4.4.1.5). Catalysed by lactoylglutathione lyase: gloA (L1P09_14690).
  2-Keto-D-gluconic acid <=> 6-Phospho-2-dehydro-D-gluconate. ATP + 2-Keto-D-gluconic acid <=> ADP + 6-Phospho-2-dehydro-D-gluconate (R02658, EC 2.7.1.13). Catalysed by dehydrogluconokinase: L1P09_12205.
  6-Phospho-2-dehydro-D-gluconate <=> 6-Phospho-D-gluconate. 6-Phospho-D-gluconate + NAD+ <=> 6-Phospho-2-dehydro-D-gluconate + NADH + H+ (R02032, EC 1.1.1.43). Catalysed by phosphogluconate 2-dehydrogenase: L1P09_12215.
  6-Phospho-2-dehydro-D-gluconate <=> 6-Phospho-D-gluconate. 6-Phospho-D-gluconate + NADP+ <=> 6-Phospho-2-dehydro-D-gluconate + NADPH + H+ (R02034, EC 1.1.1.43). Catalysed by phosphogluconate 2-dehydrogenase: L1P09_12215.
  beta-D-Fructose 6-phosphate <=> alpha-D-Glucose 6-phosphate. alpha-D-Glucose 6-phosphate <=> beta-D-Fructose 6-phosphate (R02740, EC 5.3.1.9). Catalysed by glucose-6-phosphate isomerase: pgi.
  2-Deoxy-D-ribose 5-phosphate <=> Deoxyribose. 2-Deoxy-D-ribose 5-phosphate + ADP <=> Deoxyribose + ATP (R02750, EC 2.7.1.15). Catalysed by ribokinase: rbsK.
  3-Oxoacyl-[acyl-carrier protein] <=> (3R)-3-Hydroxyacyl-[acyl-carrier protein]. (3R)-3-Hydroxyacyl-[acyl-carrier protein] + NADP+ <=> 3-Oxoacyl-[acyl-carrier protein] + NADPH + H+ (R02767, EC 1.1.1.100). Catalysed by 3-oxoacyl-[acyl-carrier protein] reductase: L1P09_02800, fabG, L1P09_18765.
  (3R)-3-Hydroxyacyl-[acyl-carrier protein] <=> trans-2,3-Dehydroacyl-[acyl-carrier protein]. (3R)-3-Hydroxyacyl-[acyl-carrier protein] <=> trans-2,3-Dehydroacyl-[acyl-carrier protein] + H2O (R10208, EC 4.2.1.59). Catalysed by 3-hydroxyacyl-[acyl-carrier protein] dehydratase / trans-2-decenoyl-[acyl-carrier protein] isomerase: fabA; 3-hydroxyacyl-[acyl-carrier-protein] dehydratase: fabZ.
  UDP-N-acetylmuramoyl-L-alanine <=> UDP-N-acetylmuramoyl-L-alanyl-D-glutamate. ATP + UDP-N-acetylmuramoyl-L-alanine + D-Glutamate <=> ADP + Orthophosphate + UDP-N-acetylmuramoyl-L-alanyl-D-glutamate (R02783, EC 6.3.2.9). Catalysed by UDP-N-acetylmuramoylalanine--D-glutamate ligase: murD (L1P09_20620).
  UDP-N-acetylmuramoyl-L-alanyl-gamma-D-glutamyl-L-lysine <=> UDPMurNAc(oyl-L-Ala-D-gamma-Glu-L-Lys-D-Ala-D-Ala). ATP + UDP-N-acetylmuramoyl-L-alanyl-gamma-D-glutamyl-L-lysine + D-Alanyl-D-alanine <=> ADP + Orthophosphate + UDPMurNAc(oyl-L-Ala-D-gamma-Glu-L-Lys-D-Ala-D-Ala) (R04573, EC 6.3.2.10). Catalysed by UDP-N-acetylmuramoyl-tripeptide--D-alanyl-D-alanine ligase: L1P09_20630.
  UDPMurNAc(oyl-L-Ala-D-gamma-Glu-L-Lys-D-Ala-D-Ala) <=> MurAc(oyl-L-Ala-D-gamma-Glu-L-Lys-D-Ala-D-Ala)-diphospho-undecaprenol. UDPMurNAc(oyl-L-Ala-D-gamma-Glu-L-Lys-D-Ala-D-Ala) + di-trans,poly-cis-Undecaprenyl phosphate <=> UMP + MurAc(oyl-L-Ala-D-gamma-Glu-L-Lys-D-Ala-D-Ala)-diphospho-undecaprenol (R05629, EC 2.7.8.13). Catalysed by phospho-N-acetylmuramoyl-pentapeptide-transferase: mraY.
  MurAc(oyl-L-Ala-D-gamma-Glu-L-Lys-D-Ala-D-Ala)-diphospho-undecaprenol <=> Undecaprenyl-diphospho-N-acetylmuramoyl-(N-acetylglucosamine)-L-alanyl-gamma-D-glutamyl-L-lysyl-D-alanyl-D-alanine. MurAc(oyl-L-Ala-D-gamma-Glu-L-Lys-D-Ala-D-Ala)-diphospho-undecaprenol + UDP-N-acetyl-alpha-D-glucosamine <=> Undecaprenyl-diphospho-N-acetylmuramoyl-(N-acetylglucosamine)-L-alanyl-gamma-D-glutamyl-L-lysyl-D-alanyl-D-alanine + UDP (R05662, EC 2.4.1.227). Catalysed by UDP-N-acetylglucosamine--N-acetylmuramyl-(pentapeptide) pyrophosphoryl-undecaprenol N-acetylglucosamine transferase: murG.
  XTP <=> Xanthosine 5'-phosphate. XTP + H2O <=> Xanthosine 5'-phosphate + Diphosphate (R02720, EC 3.6.1.66). Catalysed by XTP/dITP diphosphohydrolase: rdgB.
  5-Hydroxyindoleacetaldehyde <=> Serotonin. Serotonin + H2O + Oxygen <=> 5-Hydroxyindoleacetaldehyde + Ammonia + Hydrogen peroxide (R02908, EC 1.4.3.4). Catalysed by monoamine oxidase: L1P09_12935, L1P09_23080.
  Pantetheine <=> Pantetheine 4'-phosphate. ATP + Pantetheine <=> ADP + Pantetheine 4'-phosphate (R02971, EC 2.7.1.33). Catalysed by type III pantothenate kinase: L1P09_02085.
  UDP-N-acetylmuramoyl-L-alanine <=> UDP-N-acetylmuramate. ATP + UDP-N-acetylmuramate + L-Alanine <=> ADP + Orthophosphate + UDP-N-acetylmuramoyl-L-alanine (R03193, EC 6.3.2.8). Catalysed by UDP-N-acetylmuramate--alanine ligase: murC (L1P09_20605).
  4-Trimethylammoniobutanal <=> 4-Trimethylammoniobutanoate. 4-Trimethylammoniobutanal + NAD+ + H2O <=> 4-Trimethylammoniobutanoate + NADH + H+ (R03283, EC 1.2.1.3). Catalysed by aldehyde dehydrogenase (NAD+): L1P09_15230.
  2-Carboxy-2,5-dihydro-5-oxofuran-2-acetate <=> 3-Carboxy-cis,cis-muconate (R03307, EC 5.5.1.2). Catalysed by 3-carboxy-cis,cis-muconate cycloisomerase: L1P09_20235.
  3-Carboxy-cis,cis-muconate <=> 3,4-Dihydroxybenzoate. 3,4-Dihydroxybenzoate + Oxygen <=> 3-Carboxy-cis,cis-muconate (R01631, EC 1.13.11.3). Catalysed by protocatechuate 3,4-dioxygenase, alpha subunit: pcaG (L1P09_21330); protocatechuate 3,4-dioxygenase, beta subunit: pcaH (L1P09_21335).
  2-Carboxy-2,5-dihydro-5-oxofuran-2-acetate <=> 2-Oxo-2,3-dihydrofuran-5-acetate. 2-Carboxy-2,5-dihydro-5-oxofuran-2-acetate <=> 2-Oxo-2,3-dihydrofuran-5-acetate + CO2 (R03470, EC 4.1.1.44). Catalysed by 4-carboxymuconolactone decarboxylase: L1P09_10635, pcaC (L1P09_20225).
  3'-AMP <=> Adenosine. 3'-AMP + H2O <=> Adenosine + Orthophosphate (R01562, EC 3.1.3.6). Catalysed by 5'/3'-nucleotidase: surE.
  3'-UMP <=> Uridine. 3'-UMP + H2O <=> Uridine + Orthophosphate (R01877, EC 3.1.3.6). Catalysed by 5'/3'-nucleotidase: surE.
  Carbamate <=> Carbamoyl phosphate. ATP + Carbamate <=> ADP + Carbamoyl phosphate (R01395, EC 2.7.2.2, 6.3.5.5). Catalysed by carbamate kinase: arcC; carbamoyl-phosphate synthase large subunit: carB; carbamoyl-phosphate synthase small subunit: carA.
  Hydrogen selenide <=> Selenophosphoric acid. ATP + Hydrogen selenide + H2O <=> AMP + Selenophosphoric acid + Orthophosphate (R03595, EC 2.7.9.3). Catalysed by selenide, water dikinase: selD (L1P09_03955).
  Selenophosphoric acid <=> L-Selenocysteinyl-tRNA(Sec). L-Seryl-tRNA(Sec) + Selenophosphoric acid <=> L-Selenocysteinyl-tRNA(Sec) + Orthophosphate (R08219, EC 2.9.1.1). Catalysed by L-seryl-tRNA(Ser) seleniumtransferase: selA (L1P09_02370).
  Glutaminyl-tRNA <=> L-Glutamine. ATP + L-Glutamine + tRNA(Gln) <=> AMP + Diphosphate + Glutaminyl-tRNA (R03652, EC 6.1.1.18). Catalysed by glutaminyl-tRNA synthetase: L1P09_11810.
  Aminoacetone <=> Methylglyoxal. Aminoacetone + H2O + Oxygen <=> Methylglyoxal + Ammonia + Hydrogen peroxide (R02529, EC 1.4.3.4). Catalysed by monoamine oxidase: L1P09_12935, L1P09_23080.
  Phylloquinone <=> Phylloquinol. Phylloquinone + NADH + H+ <=> Phylloquinol + NAD+ (R03816, EC 1.6.5.2). Catalysed by NAD(P)H dehydrogenase (quinone): wrbA.
  Glutaminyl-tRNA <=> L-Glutamyl-tRNA(Gln). Glutaminyl-tRNA + L-Glutamate + Orthophosphate + ADP <=> L-Glutamyl-tRNA(Gln) + L-Glutamine + ATP + H2O (R03905, EC 6.3.5.7). Catalysed by aspartyl-tRNA(Asn)/glutamyl-tRNA(Gln) amidotransferase subunit A: L1P09_02985, gatA (L1P09_04300); aspartyl-tRNA(Asn)/glutamyl-tRNA(Gln) amidotransferase subunit B: gatB (L1P09_04295); aspartyl-tRNA(Asn)/glutamyl-tRNA(Gln) amidotransferase subunit C: gatC (L1P09_04305).
  3'-CMP <=> Cytidine. 3'-CMP + H2O <=> Cytidine + Orthophosphate (R02370, EC 3.1.3.6). Catalysed by 5'/3'-nucleotidase: surE.
  3-Hydroxyisovaleryl-CoA <=> 3-Methylcrotonyl-CoA. 3-Hydroxyisovaleryl-CoA <=> 3-Methylcrotonyl-CoA + H2O (R04137, EC 4.2.1.17). Catalysed by enoyl-CoA hydratase: L1P09_09390; 3-hydroxyacyl-CoA dehydrogenase / enoyl-CoA hydratase / 3-hydroxybutyryl-CoA epimerase / enoyl-CoA isomerase: fadB.
  (2S,3S)-3-Hydroxy-2-methylbutanoyl-CoA <=> 2-Methylacetoacetyl-CoA. (2S,3S)-3-Hydroxy-2-methylbutanoyl-CoA + NAD+ <=> 2-Methylacetoacetyl-CoA + NADH + H+ (R04203, EC 1.1.1.35). Catalysed by 3-hydroxyacyl-CoA dehydrogenase / enoyl-CoA hydratase / 3-hydroxybutyryl-CoA epimerase / enoyl-CoA isomerase: fadB.
  (2S,3S)-3-Hydroxy-2-methylbutanoyl-CoA <=> 2-Methylbut-2-enoyl-CoA. (2S,3S)-3-Hydroxy-2-methylbutanoyl-CoA <=> 2-Methylbut-2-enoyl-CoA + H2O (R04204, EC 4.2.1.17). Catalysed by enoyl-CoA hydratase: L1P09_09390; 3-hydroxyacyl-CoA dehydrogenase / enoyl-CoA hydratase / 3-hydroxybutyryl-CoA epimerase / enoyl-CoA isomerase: fadB.
  2-Methylbut-2-enoyl-CoA <=> (S)-2-Methylbutanoyl-CoA. (S)-2-Methylbutanoyl-CoA + Acceptor <=> 2-Methylbut-2-enoyl-CoA + Reduced acceptor (R03172, EC 1.3.8.1, 1.3.8.7). Catalysed by butyryl-CoA dehydrogenase: L1P09_09385; acyl-CoA dehydrogenase: L1P09_13010, L1P09_14865.
  5-Hydroxyindoleacetaldehyde <=> 5-Hydroxyindoleacetate. 5-Hydroxyindoleacetaldehyde + NAD+ + H2O <=> 5-Hydroxyindoleacetate + H+ + NADH (R04903, EC 1.2.1.3). Catalysed by aldehyde dehydrogenase (NAD+): L1P09_15230.
  5-Hydroxykynurenamine <=> 4,6-Dihydroxyquinoline. 5-Hydroxykynurenamine + H2O + Oxygen <=> 4,6-Dihydroxyquinoline + Ammonia + Hydrogen peroxide + H2O (R04908, EC 1.4.3.4). Catalysed by monoamine oxidase: L1P09_12935, L1P09_23080.
  5-Hydroxykynurenamine <=> 5-Hydroxykynurenine. 5-Hydroxykynurenamine + CO2 <=> 5-Hydroxykynurenine (R04909, EC 4.1.1.28). Catalysed by aromatic-L-amino-acid/L-tryptophan decarboxylase: L1P09_10780.
  Se-Methyl-L-selenocysteine <=> Methaneselenol. Se-Methyl-L-selenocysteine + H2O <=> Pyruvate + Ammonia + Methaneselenol (R09366, EC 4.4.1.1). Catalysed by cystathionine gamma-lyase: L1P09_18240.
  Selenohomocysteine <=> L-Selenomethionine. Selenohomocysteine + 5-Methyltetrahydropteroyltri-L-glutamate <=> L-Selenomethionine + Tetrahydropteroyltri-L-glutamate (R09365, EC 2.1.1.13, 2.1.1.14). Catalysed by 5-methyltetrahydrofolate--homocysteine methyltransferase: metH; 5-methyltetrahydropteroyltriglutamate--homocysteine methyltransferase: L1P09_12060, L1P09_21230.
  L-Selenomethionine <=> Methaneselenol. L-Selenomethionine + H2O <=> Methaneselenol + Ammonia + 2-Oxobutanoate (R04770, EC 4.4.1.1, 4.4.1.11). Catalysed by cystathionine gamma-lyase: L1P09_18240; methionine-gamma-lyase: L1P09_20755.
  L-Selenomethionine <=> Selenomethionyl-tRNA(Met). ATP + L-Selenomethionine + tRNA(Met) <=> AMP + Diphosphate + Selenomethionyl-tRNA(Met) (R04773, EC 6.1.1.10). Catalysed by methionyl-tRNA synthetase: metG (L1P09_19660).
  Guanosine 3'-phosphate <=> Guanosine. Guanosine 3'-phosphate + H2O <=> Guanosine + Orthophosphate (R02148, EC 3.1.3.6). Catalysed by 5'/3'-nucleotidase: surE.
  Ethanol <=> Acetaldehyde. Ethanol + 2 Ferricytochrome c <=> 2 Ferrocytochrome c + Acetaldehyde + 2 H+ (R05198, EC 1.1.2.8). Catalysed by alcohol dehydrogenase (cytochrome c): exaA (L1P09_11985), pedH (L1P09_12010).
  trans-3-Chloroacrylic acid <=> trans-3-Chloroallyl aldehyde. trans-3-Chloroallyl aldehyde + H2O <=> trans-3-Chloroacrylic acid + 2 H+ (R05237, EC 1.2.1.3). Catalysed by aldehyde dehydrogenase (NAD+): L1P09_15230.
  trans-3-Chloroallyl aldehyde <=> trans-3-Chloro-2-propene-1-ol. trans-3-Chloro-2-propene-1-ol + NAD+ <=> trans-3-Chloroallyl aldehyde + NADH + H+ (R05233, EC 1.1.1.1). Catalysed by alcohol dehydrogenase: L1P09_12285; S-(hydroxymethyl)glutathione dehydrogenase / alcohol dehydrogenase: L1P09_05360; alcohol dehydrogenase, propanol-preferring: L1P09_12285, adhP.
  cis-3-Chloroacrylic acid <=> cis-3-Chloroallyl aldehyde. cis-3-Chloroallyl aldehyde + H2O <=> cis-3-Chloroacrylic acid + 2 H+ (R05238, EC 1.2.1.3). Catalysed by aldehyde dehydrogenase (NAD+): L1P09_15230.
  cis-3-Chloroallyl aldehyde <=> cis-3-Chloro-2-propene-1-ol. cis-3-Chloro-2-propene-1-ol + NAD+ <=> cis-3-Chloroallyl aldehyde + NADH + H+ (R05234, EC 1.1.1.1). Catalysed by alcohol dehydrogenase: L1P09_12285; S-(hydroxymethyl)glutathione dehydrogenase / alcohol dehydrogenase: L1P09_05360; alcohol dehydrogenase, propanol-preferring: L1P09_12285, adhP.
  Chloroacetic acid <=> Chloroacetaldehyde. Chloroacetaldehyde + NAD+ + H2O <=> Chloroacetic acid + NADH + H+ (R05286, EC 1.2.1.3). Catalysed by aldehyde dehydrogenase (NAD+): L1P09_15230.
  Chloroacetaldehyde <=> 2-Chloroethanol. 2-Chloroethanol + 2 Ferricytochrome c <=> Chloroacetaldehyde + 2 Ferrocytochrome c + 2 H+ (R05285, EC 1.1.2.8). Catalysed by alcohol dehydrogenase (cytochrome c): exaA, pedH.
  D-Galactarate <=> 5-Dehydro-4-deoxy-D-glucarate. D-Galactarate <=> 5-Dehydro-4-deoxy-D-glucarate + H2O (R05608, EC 4.2.1.42). Catalysed by galactarate dehydratase: garD (L1P09_10435).
  Cobalt-precorrin 3 <=> Cobalt-precorrin 4. Cobalt-precorrin 3 + S-Adenosyl-L-methionine <=> Cobalt-precorrin 4 + S-Adenosyl-L-homocysteine (R05809, EC 2.1.1.131). Catalysed by cobalt-precorrin 5A hydrolase / cobalt-factor III methyltransferase / precorrin-3B C17-methyltransferase: cobJ.
  L-Allothreonine <=> Glycine. L-Allothreonine <=> Glycine + Acetaldehyde (R06171, EC 4.1.2.48). Catalysed by threonine aldolase: L1P09_01465.
  5-Fluorocyclohexadiene-cis,cis-1,2-diol-1-carboxylate <=> 4-Fluorocatechol. 5-Fluorocyclohexadiene-cis,cis-1,2-diol-1-carboxylate + NAD+ <=> 4-Fluorocatechol + NADH + CO2 + H+ (R08112, EC 1.3.1.25). Catalysed by dihydroxycyclohexadiene carboxylate dehydrogenase: L1P09_13265.
  4-Fluorocyclohexadiene-cis,cis-1,2-diol-1-carboxylate <=> 4-Fluorocatechol. 4-Fluorocyclohexadiene-cis,cis-1,2-diol-1-carboxylate + NAD+ <=> 4-Fluorocatechol + NADH + CO2 + H+ (R08113, EC 1.3.1.25). Catalysed by dihydroxycyclohexadiene carboxylate dehydrogenase: L1P09_13265.
  Ethanol <=> Acetaldehyde. Ethanol + Ubiquinone <=> Acetaldehyde + Ubiquinol (R09479, EC 1.1.5.5). Catalysed by alcohol dehydrogenase (quinone), cytochrome c subunit: L1P09_12190, L1P09_14335.
  Linamarin <=> Acetone cyanohydrin. Linamarin + H2O <=> Acetone cyanohydrin + beta-D-Glucose (R10040, EC 3.2.1.21). Catalysed by beta-glucosidase: bglX.
  L-Allothreonine <=> L-2-Amino-3-oxobutanoic acid. L-Allothreonine + NADP+ <=> L-2-Amino-3-oxobutanoic acid + NADPH + H+ (R10851, EC 1.1.1.381). Catalysed by 3-hydroxy acid dehydrogenase / malonic semialdehyde reductase: L1P09_22470.
  (S)-2-Aminobutanoate <=> 2-Oxobutanoate. (S)-2-Aminobutanoate + 2-Oxoglutarate <=> 2-Oxobutanoate + L-Glutamate (R10991, EC 2.6.1.42). Catalysed by branched-chain amino acid aminotransferase: L1P09_13750.
  (S)-2-Aminobutanoate <=> gamma-L-Glutamyl-L-2-aminobutyrate. ATP + L-Glutamate + (S)-2-Aminobutanoate <=> ADP + Orthophosphate + gamma-L-Glutamyl-L-2-aminobutyrate (R10993, EC 6.3.2.2). Catalysed by glutamate---cysteine ligase: gshA.
  gamma-L-Glutamyl-L-2-aminobutyrate <=> Ophthalmate. ATP + gamma-L-Glutamyl-L-2-aminobutyrate + Glycine <=> ADP + Orthophosphate + Ophthalmate (R10994, EC 6.3.2.3). Catalysed by glutathione synthase: gshB.
  H. pylori KDO2-lipid IVA <=> Stearoyl-KDO2-lipid IVA. Octadecanoyl-[acyl-carrier protein] + H. pylori KDO2-lipid IVA <=> Stearoyl-KDO2-lipid IVA + Acyl-carrier protein (R12193, EC 2.3.1.-). Catalysed by Kdo2-lipid IVA lauroyltransferase/acyltransferase: L1P09_00090, L1P09_05945.
  Acyl-[acyl-carrier protein] <=> Acyl phosphate. Acyl-[acyl-carrier protein] + Orthophosphate <=> Acyl phosphate + Acyl-carrier protein (R12240, EC 2.3.1.274). Catalysed by phosphate acyltransferase: plsX (L1P09_18460).
  Daidzin <=> Daidzein. Daidzin + H2O <=> Daidzein + beta-D-Glucose (R13051, EC 3.2.1.21). Catalysed by beta-glucosidase: bglX.
  Acyl-[acyl-carrier protein] + Malonyl-[acyl-carrier protein] <=> 3-Oxoacyl-[acyl-carrier protein] + CO2 + Acyl-carrier protein (R02768, EC 2.3.1.179, 2.3.1.41). Catalysed by 3-oxoacyl-[acyl-carrier-protein] synthase I: fabB; 3-oxoacyl-[acyl-carrier-protein] synthase II: fabF.

[Other genes on the map]
  ccoN (L1P09_16835): cytochrome-c oxidase, cbb3-type subunit I [K00404; EC 7.1.1.9]
  ccoN (L1P09_16855): cytochrome-c oxidase, cbb3-type subunit I [K00404; EC 7.1.1.9]
  ccoO (L1P09_16840): cytochrome-c oxidase, cbb3-type subunit II [K00405]
  ccoO (L1P09_16860): cytochrome-c oxidase, cbb3-type subunit II [K00405]
  ccoP (L1P09_16850): cytochrome-c oxidase, cbb3-type subunit III [K00406]
  ccoP (L1P09_16870): cytochrome-c oxidase, cbb3-type subunit III [K00406]
  L1P09_16845: cbb3-type cytochrome c oxidase subunit 3 [K00407]
  L1P09_16865: CcoQ/FixQ family Cbb3-type cytochrome c oxidase assembly chaperone [K00407]
  petA (L1P09_20710): ubiquinol-cytochrome c reductase iron-sulfur subunit [K00411; EC 7.1.1.8]
  L1P09_20705: cytochrome bc complex cytochrome b subunit [K00412]
  L1P09_20700: cytochrome c1 [K00413]
  desA (L1P09_00880): delta-9 fatty acid desaturase DesA [K00507; EC 1.14.19.1]
  atpB (L1P09_25670): F0F1 ATP synthase subunit A [K02108]
  L1P09_25660: F0F1 ATP synthase subunit B [K02109]
  atpE (L1P09_25665): F0F1 ATP synthase subunit C [K02110]
  atpA (L1P09_25650): F0F1 ATP synthase subunit alpha [K02111; EC 7.1.2.2, 7.2.2.1]
  atpD (L1P09_25640): F0F1 ATP synthase subunit beta [K02112; EC 7.1.2.2, 7.2.2.1]
  L1P09_25655: F0F1 ATP synthase subunit delta [K02113]
  L1P09_25635: F0F1 ATP synthase subunit epsilon [K02114]
  atpG (L1P09_25645): F0F1 ATP synthase subunit gamma [K02115]
  L1P09_00305: cytochrome c oxidase assembly protein [K02258]
  ctaD (L1P09_00300): cytochrome c oxidase subunit I [K02274; EC 7.1.1.9]
  coxB (L1P09_00295): cytochrome c oxidase subunit II [K02275; EC 7.1.1.9]
  L1P09_00310: cytochrome c oxidase subunit 3 [K02276; EC 7.1.1.9]
  cyoC (L1P09_03905): cytochrome o ubiquinol oxidase subunit III [K02299]
  cyoD (L1P09_03910): cytochrome o ubiquinol oxidase subunit IV [K02300]
  waaC (L1P09_01585): lipopolysaccharide heptosyltransferase I [K02841; EC 2.4.99.23]
  waaF (L1P09_01580): lipopolysaccharide heptosyltransferase II [K02843; EC 2.4.99.24]
  L1P09_01590: glycosyltransferase family 4 protein [K02844; EC 2.4.1.-]
  L1P09_06350: O-antigen ligase family protein [K02847; EC 2.4.99.26]
  rfaP (L1P09_01595): lipopolysaccharide core heptose(I) kinase RfaP [K02848; EC 2.7.1.235]
  L1P09_20640: penicillin-binding protein 2 [K03587; EC 3.4.16.4]
  mtgA (L1P09_23755): monofunctional biosynthetic peptidoglycan transglycosylase [K03814; EC 2.4.99.28]
  L1P09_14540: aromatic ring-hydroxylating dioxygenase subunit alpha [K03862; EC 1.14.13.82]
  L1P09_14545: ferredoxin reductase [K03863]
  L1P09_03075: NAD(P)/FAD-dependent oxidoreductase [K03885; EC 1.6.5.9]
  mrcB (L1P09_21515): penicillin-binding protein 1B [K05365; EC 2.4.99.28, 3.4.16.4]
  L1P09_23645: penicillin-binding protein 1A [K05366; EC 2.4.99.28, 3.4.16.4]
  pbpC (L1P09_02760): peptidoglycan glycosyltransferase PbpC [K05367; EC 2.4.99.28]
  mrdA (L1P09_14560): penicillin-binding protein 2 [K05515; EC 3.4.16.4]
  mrdA (L1P09_22195): penicillin-binding protein 2 [K05515; EC 3.4.16.4]
  L1P09_22175: D-alanyl-D-alanine carboxypeptidase [K07258; EC 3.4.16.4]
  dacB (L1P09_07445): D-alanyl-D-alanine carboxypeptidase/D-alanyl-D-alanine-endopeptidase [K07259; EC 3.4.16.4, 3.4.21.-]
  L1P09_16685: lysine N(6)-hydroxylase/L-ornithine N(5)-oxygenase family protein [K10531; EC 1.14.13.195, 1.14.13.196]
  L1P09_04670: AGE family epimerase/isomerase [K18479; EC 5.3.1.31]
  L1P09_23865: haloacid dehalogenase-like hydrolase [K21830; EC 3.1.3.75]
  L1P09_23955: fumarylacetoacetate hydrolase family protein [K29029; EC 5.3.2.2]

[Modules complete in this genome]
  Valine/isoleucine biosynthesis, pyruvate => valine / 2-oxobutanoate => isoleucine (M00019)
  Serine biosynthesis, glycerate-3P => serine (M00020)
  Cysteine biosynthesis, serine => cysteine (M00021)
  Shikimate pathway, phosphoenolpyruvate + erythrose-4P => chorismate (M00022)
  Tryptophan biosynthesis, chorismate => tryptophan (M00023)
  Phenylalanine biosynthesis, chorismate => phenylpyruvate => phenylalanine (M00024)
  Riboflavin biosynthesis, plants and bacteria, GTP => riboflavin/FMN/FAD (M00125)
  Histidine biosynthesis, PRPP => histidine (M00026)
  Ornithine biosynthesis, glutamate => ornithine (M00028)
  Pyrimidine degradation, uracil => beta-alanine, thymine => 3-aminoisobutanoate (M00046)
  De novo purine biosynthesis, PRPP + glutamine => IMP (M00048)
  Adenine ribonucleotide biosynthesis, IMP => ADP,ATP (M00049)
  Guanine ribonucleotide biosynthesis, IMP => GDP,GTP (M00050)
  Pyrimidine ribonucleotide biosynthesis, UMP => UDP/UTP,CDP/CTP (M00052)
  Cytochrome c oxidase, cbb3-type (M00156)
  Deoxyribonucleotide biosynthesis, ADP/GDP/CDP/UDP => dATP/dGTP/dCTP/dUTP (M00053)
  Leucine degradation, leucine => acetoacetate + acetyl-CoA (M00036)
  Tyrosine biosynthesis, chorismate => arogenate => tyrosine (M00040)
  beta-Oxidation, acyl-CoA synthesis (M00086)
  CMP-KDO biosynthesis, ribulose-5P => CMP-KDO (M00063)
  Tyrosine degradation, tyrosine => homogentisate (M00044)
  Histidine degradation, histidine => N-formiminoglutamate => glutamate (M00045)
  NADH:quinone oxidoreductase, prokaryotes (M00144)
  Succinate dehydrogenase, prokaryotes (M00149)
  Citrate cycle, first carbon oxidation, oxaloacetate => 2-oxoglutarate (M00010)
  Citrate cycle, second carbon oxidation, 2-oxoglutarate => oxaloacetate (M00011)
  Glycolysis, core module involving three-carbon compounds (M00002)
  Gluconeogenesis, oxaloacetate => fructose-6P (M00003)
  Pentose phosphate pathway (Pentose phosphate cycle) (M00004)
  PRPP biosynthesis, ribose-5P => PRPP (M00005)
  Pentose phosphate pathway, oxidative phase, glucose-6P => ribulose-5P (M00006)
  NAD biosynthesis, aspartate => quinolinate => NAD (M00115)
  Ubiquinone biosynthesis, prokaryotes, chorismate (+ polyprenyl-PP) => ubiquinol (M00117)
  Glutathione biosynthesis, glutamate => glutathione (M00118)
  Pentose phosphate pathway, non-oxidative phase, fructose-6P => ribose-5P (M00007)
  Entner-Doudoroff pathway, glucose-6P => glyceraldehyde-3P + pyruvate (M00008)
  Citrate cycle (TCA cycle, Krebs cycle) (M00009)
  Proline biosynthesis, glutamate => proline (M00015)
  Lysine biosynthesis, succinyl-DAP pathway, aspartate => lysine (M00016)
  Threonine biosynthesis, aspartate => homoserine => threonine (M00018)
  Coenzyme A biosynthesis, pantothenate => CoA (M00120)
  Heme biosynthesis, plants and bacteria, glutamate => heme (M00121)
  Cobalamin biosynthesis, cobyrinate a,c-diamide => cobalamin (M00122)
  Biotin biosynthesis, pimeloyl-ACP/CoA => biotin (M00123)
  Pyridoxal phosphate biosynthesis, erythrose-4P => pyridoxal-P (M00124)
  Assimilatory sulfate reduction, sulfate => H2S (M00176)
  Cytochrome bc1 complex respiratory unit (M00151)
  Cytochrome c oxidase, prokaryotes (M00155)
  UDP-Glc biosynthesis, Glc => UDP-Glc (M00549)
  Galactonate degradation, De Ley-Doudoroff pathway, galactonate => glycerate-3P (M00552)
  Betaine biosynthesis, choline => betaine (M00555)
  Glycine cleavage system (M00621)
  Cytochrome o ubiquinol oxidase (M00417)
  Isoleucine biosynthesis, threonine => 2-oxobutanoate => isoleucine (M00570)
  F-type ATPase, prokaryotes and chloroplasts (M00157)
  Leucine biosynthesis, 2-oxoisovalerate => 2-oxoisocaproate (M00432)
  Fatty acid biosynthesis, initiation (M00082)
  Fatty acid biosynthesis, elongation (M00083)
  Pyruvate oxidation, pyruvate => acetyl-CoA (M00307)
  beta-Oxidation (M00087)
  Phosphatidylethanolamine (PE) biosynthesis, PA => PS => PE (M00093)
  Arginine biosynthesis, ornithine => arginine (M00844)
  Siroheme biosynthesis, glutamyl-tRNA => siroheme (M00846)
  dTDP-L-Rha biosynthesis, Glc-1P => dTDP-L-Rha (M00793)
  Arginine succinyltransferase pathway, arginine => glutamate (M00879)
  Lipoic acid biosynthesis, plants and bacteria, octanoyl-ACP => dihydrolipoyl-E2/H (M00881)
  Molybdenum cofactor biosynthesis, GTP => molybdenum cofactor (M00880)
  Pyrimidine deoxyribonucleotide biosynthesis, UDP => dTTP (M00938)
  Betaine degradation, bacteria, betaine => pyruvate (M00975)
  Hydroxyproline degradation, trans-4-hydroxy-L-proline => 2-oxoglutarate (M00948)
  Proline degradation, proline => glutamate (M00970)
  Lysine degradation, bacteria, L-lysine => glutarate => succinate/acetyl-CoA (M00957)
  Guanine ribonucleotide degradation, GMP => Urate (M00959)
  UDP-GlcNAc biosynthesis, prokaryotes, Fru-6P => UDP-GlcNAc (M00909)
  Adenine ribonucleotide degradation, AMP => Urate (M00958)
  UDP-MurNAc biosynthesis, Fru-6P => UDP-MurNAc (M00995)
  PreQ1 biosynthesis, GTP => 7-Aminomethyl-7-deazaguanine (M00988)
  UDP-QuiNAc biosynthesis, UDP-GlcNAc => UDP-QuiNAc (M01009)
  UDP-MurNAc biosynthesis, anhMurNAc => UDP-MurNAc (M00996)
  Methylcitrate cycle (M00982)
  GDP-Man biosynthesis, Fru-6P => GDP-Man (M01000)
  GDP-6-deoxy-Tal biosynthesis, GDP-Man => GDP-6-deoxy-Tal (M01019)

[Related pathways]
  Glycolysis / Gluconeogenesis; Citrate cycle (TCA cycle); Pentose phosphate pathway; Pentose and glucuronate interconversions; Fructose and mannose metabolism; Galactose metabolism; Ascorbate and aldarate metabolism; Fatty acid biosynthesis; Fatty acid degradation; Ubiquinone and other terpenoid-quinone biosynthesis; Oxidative phosphorylation; Arginine biosynthesis; Purine metabolism; Pyrimidine metabolism; Alanine, aspartate and glutamate metabolism; Glycine, serine and threonine metabolism; Monobactam biosynthesis; Cysteine and methionine metabolism; Valine, leucine and isoleucine degradation; Valine, leucine and isoleucine biosynthesis; Lysine biosynthesis; Lysine degradation; Penicillin and cephalosporin biosynthesis; Arginine and proline metabolism; Carbapenem biosynthesis; Histidine metabolism; Tyrosine metabolism; Phenylalanine metabolism; Benzoate degradation; Fluorobenzoate degradation; Tryptophan metabolism; Phenylalanine, tyrosine and tryptophan biosynthesis; Novobiocin biosynthesis; beta-Alanine metabolism; Taurine and hypotaurine metabolism; Selenocompound metabolism; Cyanoamino acid metabolism; D-Amino acid metabolism; Glutathione metabolism; Starch and sucrose metabolism; Amino sugar and nucleotide sugar metabolism; Streptomycin biosynthesis; Polyketide sugar unit biosynthesis; Acarbose and validamycin biosynthesis; Lipopolysaccharide biosynthesis; O-Antigen nucleotide sugar biosynthesis; Exopolysaccharide biosynthesis; Peptidoglycan biosynthesis; Teichoic acid biosynthesis; Glycerolipid metabolism; Inositol phosphate metabolism; Glycerophospholipid metabolism; alpha-Linolenic acid metabolism; Pyruvate metabolism; Xylene degradation; Chloroalkane and chloroalkene degradation; Naphthalene degradation; Aminobenzoate degradation; Glyoxylate and dicarboxylate metabolism; Nitrotoluene degradation; Propanoate metabolism; Styrene degradation; Butanoate metabolism; C5-Branched dibasic acid metabolism; One carbon pool by folate; Methane metabolism; Thiamine metabolism; Riboflavin metabolism; Vitamin B6 metabolism; Nicotinate and nicotinamide metabolism; Pantothenate and CoA biosynthesis; Biotin metabolism; Lipoic acid metabolism; Folate biosynthesis; Atrazine degradation; Porphyrin metabolism; Terpenoid backbone biosynthesis; Limonene degradation; Carotenoid biosynthesis; Pinene, camphor and geraniol degradation; Nitrogen metabolism; Sulfur metabolism; Caprolactam degradation; Degradation of flavonoids; Biosynthesis of various alkaloids; Biosynthesis of various plant secondary metabolites; Biosynthesis of unsaturated fatty acids
